Pentose and glucuronate interconversions in Chlamydia trachomatis F/SW5
Subsystem of Path2Models BMID000000142664, a genome-scale metabolic model of Chlamydia trachomatis F/SW5. It holds 1 reaction and 2 genes.
The model assigns no subsystems; reactions are grouped by the KEGG pathway of their KEGG reaction, so a group may be only a fragment of its pathway. Arrows are two-way because the pipeline did not curate directions.

1. D-Ribulose-5-phosphate 3-epimerase, EC 5.1.3.1
   D-xylulose 5-phosphate(2-) <-> D-ribulose 5-phosphate(2-)  (intracellular)
   Genes: FSW5_1221 or MetaCyc_GJU4_125_MONOMER
   KEGG R01529

Genes: FSW5_1221, MetaCyc_GJU4_125_MONOMER